AGORA2 Escherichia coli KTE196: genome-scale metabolic model of Escherichia coli KTE196 (version 2.01)
AGORA2 reconstructs the metabolism of human-associated microbes: drafts from KBase/ModelSEED refined with the DEMETER pipeline (Heinken et al. 2023, PMID 36658342).

The model has 3603 reactions, 3137 metabolites and 1399 genes. Metabolites by compartment: cytosol 2011, extracellular space 563, periplasm 563.

Subsystems (reactions, genes):
- Transport, periplasmatic: 1156, 0
- Exchange/demand reaction: 583, 112
- Glycerophospholipid metabolism: 205, 70
- Drug metabolism: 184, 3
- Fatty acid synthesis: 132, 12
- Nucleotide interconversion: 86, 75
- Arginine and proline metabolism: 46, 69
- Cell wall biosynthesis: 39, 37
- Reactions with no subsystem: 39, 18
- Glycolysis/gluconeogenesis: 38, 68
- Xenobiotics metabolism: 36, 44
- Phenylalanine metabolism: 33, 39
- Valine, leucine, and isoleucine metabolism: 31, 36
- Pentose phosphate pathway: 31, 40
- Pyruvate metabolism: 31, 66
- Methionine and cysteine metabolism: 30, 40
- Lipopolysaccharide biosynthesis: 30, 30
- Folate metabolism: 29, 36
- Fructose and mannose metabolism: 29, 56
- Ubiquinone and other terpenoid-quinone biosynthesis: 28, 19
- Starch and sucrose metabolism: 27, 34
- Citric acid cycle: 26, 40
- Glycine, serine, alanine, and threonine metabolism: 24, 42
- Flavonoid, isoflavonoid, and polyphenol metabolism: 24, 22
- Pentose and glucuronate interconversions: 23, 42
- Pyrimidine synthesis: 23, 22
- Lysine metabolism: 22, 25
- Fatty acid oxidation: 21, 21
- Vitamin B12 metabolism: 21, 16
- Glyoxylate and dicarboxylate metabolism: 20, 43
- Terpenoid backbone biosynthesis: 20, 16
- Biotin metabolism: 19, 13
- NAD metabolism: 19, 26
- Tryptophan metabolism: 18, 26
- Peptide metabolism: 18, 9
- Propanoate metabolism: 17, 32
- Tyrosine metabolism: 17, 29
- Purine catabolism: 17, 25
- Aminosugar metabolism: 17, 30
- Pyrimidine catabolism: 16, 19
- Histidine metabolism: 16, 18
- Vitamin B6 metabolism: 15, 19
- Miscellaneous: 15, 29
- Thiamine metabolism: 15, 21
- Vitamin B2 metabolism: 15, 18
- CoA synthesis: 13, 11
- Glutamate metabolism: 13, 23
- Sulfur metabolism: 13, 20
- Purine synthesis: 13, 14
- Alanine and aspartate metabolism: 13, 19
- Glutathione metabolism: 12, 22
- Galactose metabolism: 12, 18
- Sphingolipid metabolism: 10, 7
- Butanoate metabolism: 9, 8
- Urea cycle: 9, 17
- Heme synthesis: 9, 11
- Inositol phosphate metabolism: 9, 9
- Beta-alanine metabolism: 8, 19
- Ascorbate and aldarate metabolism: 7, 10
- Plant polysaccharide degradation: 7, 6
- N-glycan degradation: 7, 7
- Nitrogen metabolism: 7, 6
- Aminobenzoate degradation: 6, 6
- Bile acid metabolism: 6, 2
- Nucleotide sugar metabolism: 6, 10
- Others: 6, 8
- Vitamin A metabolism: 6, 13
- Methane metabolism: 5, 6
- O-glycan degradation: 5, 2
- Unassigned: 5, 7
- Nucleotide salvage pathway: 4, 6
- Phenylpropanoid biosynthesis: 4, 2
- Steroid metabolism: 4, 6
- Cholesterol metabolism: 4, 3
- Squalene and cholesterol synthesis: 4, 7
- Geraniol degradation: 4, 9
- Fluorobenzoate degradation: 3, 1
- Benzoate degradation: 3, 2
- Tetrahydrobiopterin metabolism: 3, 2
- Primary amine metabolism: 3, 4
- Fatty acid biosynthesis: 3, 2
- Taurine and hypotaurine metabolism: 3, 7
- ROS detoxification: 3, 10
- Zeatin biosynthesis: 2, 3
- Toluene degradation: 2, 3
- Atrazine degradation: 2, 2
- Oxidative phosphorylation: 2, 3
- Biosynthesis of siderophore group nonribosomal peptides: 2, 3
- Diterpenoid biosynthesis: 2, 1
- tRNA Charging: 2, 3
- Bile acid synthesis: 2, 10
- Histone phosphorylation: 2, 5
- Limonene and pinene degradation: 2, 3
- Naphthalene degradation: 2, 2
- CoA catabolism: 2, 3
- Isoquinoline alkaloid biosynthesis: 2, 3
- Selenoamino acid metabolism: 2, 4
- Carbon fixation pathways in prokaryotes: 1, 4
- Glycine, serine and threonine metabolism: 1, 1
- Ether lipid metabolism: 1, 1
- Transport, extracellular: 1, 0
- C5-branched dibasic acid metabolism: 1, 1
- Nicotine degradation: 1, 1
- Heparan sulfate degradation: 1, 1
- Glycosphingolipid metabolism: 1, 2
- Arachidonic acid metabolism: 1, 2
- D-Arginine and D-ornithine metabolism: 1, 2
- Cyanoamino acid metabolism: 1, 3
- Lipoate metabolism: 1, 2
- Carbon fixation in photosynthetic organisms: 1, 1